Amino acids and related molecules in an organism or community that the file does not name
Subsystem of NL_bin_6_pep (JianfengLiu1/Biohydrogen_GEMs_iMeta), a genome-scale metabolic model of an organism or community that the file does not name. It holds 6 reactions and 4 genes.
The model file names no subsystems; reactions are grouped by the subsystem or pathway that their identifiers have in BiGG, VMH, KEGG or MetaCyc, so a group may be only a fragment of its pathway.

reaction | equation | compartment | EC | gene rule | PMID
Tetrahydrodipicolinate acetyltransferase | Acetyl-CoA + H2O + 2,3,4,5-Tetrahydrodipicolinate <=> N Acetyl L 2 amino 6 oxopimelate + CoA | cytosol | 2.3.1.-, 2.3.1.89 | - | -
Acetyl L L diaminopimelate aminotransferase | N Acetyl L 2 amino 6 oxopimelate + L-Glutamate => N6 Acetyl LL 2 6 diaminopimelate + 2-Oxoglutarate | cytosol | - | - | -
N6 acetyl LL 2 6 diaminoheptanedioate amidohydrolase | N6 Acetyl LL 2 6 diaminopimelate + H2O <=> LL-2,6-Diaminoheptanedioate + Acetate | cytosol | - | NL_bin_6_GM001136 | -
D alanyl aminopeptidase | D-Alanyl-D-alanine + H2O => 2 D-Alanine | extracellular space | 3.4.13.22 | NL_bin_6_GM001110 | -
Imidazolonepropionase | 4-Imidazolone-5-propanoate + H2O => N-Formimidoyl-L-glutamate | cytosol | 3.5.2.7 | NL_bin_6_GM000896 | -
Ornithine carbamoyltransferase | Carbamoyl phosphate + L Ornithine <=> L-Citrulline + H+ + Phosphate | cytosol | 2.1.3.3 | NL_bin_6_GM000073 | -

Genes: NL_bin_6_GM001136, NL_bin_6_GM001110, NL_bin_6_GM000896, NL_bin_6_GM000073